Phenylalanine metabolism in an organism or community that the file does not name
Subsystem of Result_N_pharaonis_iOG654 (ankueken/SCC), a genome-scale metabolic model of an organism or community that the file does not name. It holds 5 reactions.
The model file names no subsystems; reactions are grouped by the subsystem or pathway that their identifiers have in BiGG, VMH, KEGG or MetaCyc, so a group may be only a fragment of its pathway.

1. Phenylacetaldehyde:NAD+ oxidoreductase
   Phenylacetaldehyde + H2O + NAD+ <=> Phenylacetic acid + NADH + 2 H+

2. Aldehyde:NADP+ oxidoreductase
   Phenylacetaldehyde + H2O + NADP+ <=> Phenylacetic acid + NADPH + 2 H+

3. 2-Phenylacetamide amidohydrolase
   H2O + 2-Phenylacetamide <=> Phenylacetic acid + NH3 + H+

4. L-Phenylalanine:2-oxoglutarate aminotransferase
   2-Oxoglutarate + L-Phenylalanine <=> L-Glutamate + Phenylpyruvate

5. Donor:hydrogen-peroxide oxidoreductase
   Oxygen + L-Phenylalanine <=> CO2 + 2-Phenylacetamide